Valine, leucine and isoleucine biosynthesis in Shewanella sp. S7
Subsystem of Shewanella_sp_S7_bc7_testmultiplegenomes (TheMEMOLab/SalmonMicrobialGenomeAtlas_SMGA), a genome-scale metabolic model of Shewanella sp. S7. It holds 11 reactions and 11 genes.
The model file names no subsystems; reactions are grouped by the subsystem or pathway that their identifiers have in BiGG, VMH, KEGG or MetaCyc, so a group may be only a fragment of its pathway.

1. 2R 3S 3 methylmalate NAD plus oxidoreductase, EC 1.1.1.85
   CO2 + NADH + 2-Oxobutanoate ⇌ NAD+ + D-erythro-3-Methylmalate  (cytosol)
   Genes: Shewanella_sp._S7_bc7__testmultiplegenomes.RAST.CDS.3008

2. acetyl CoA 3 methyl 2 oxobutanoate C acetyltransferase thioester hydrolysing carboxymethyl forming, EC 2.3.3.13, 4.1.3.12
   H2O + Acetyl-CoA + 3-Methyl-2-oxobutanoate → H+ + CoA + 3-Carboxy-3-hydroxy-4-methylpentanoate  (cytosol)
   Genes: Shewanella_sp._S7_bc7__testmultiplegenomes.RAST.CDS.3007

3. 2 Isopropylmalate hydro lyase, EC 4.2.1.33
   3-Carboxy-3-hydroxy-4-methylpentanoate ⇌ H2O + 2-Isopropylmaleate  (cytosol)
   Genes: Shewanella_sp._S7_bc7__testmultiplegenomes.RAST.CDS.3010 or (Shewanella_sp._S7_bc7__testmultiplegenomes.RAST.CDS.3010 and Shewanella_sp._S7_bc7__testmultiplegenomes.RAST.CDS.3009) or Shewanella_sp._S7_bc7__testmultiplegenomes.RAST.CDS.3009

4. 3 Isopropylmalate hydro lyase, EC 4.2.1.33
   3-Carboxy-2-hydroxy-4-methylpentanoate ⇌ H2O + 2-Isopropylmaleate  (cytosol)
   Genes: Shewanella_sp._S7_bc7__testmultiplegenomes.RAST.CDS.3010 or (Shewanella_sp._S7_bc7__testmultiplegenomes.RAST.CDS.3009 and Shewanella_sp._S7_bc7__testmultiplegenomes.RAST.CDS.3010) or Shewanella_sp._S7_bc7__testmultiplegenomes.RAST.CDS.3009

5. L Isoleucine NAD plus oxidoreductasedeaminating, EC 1.4.1.9
   H2O + NAD+ + L-Isoleucine ⇌ H+ + Ammonium + NADH + (S)-3-Methyl-2-oxopentanoate  (cytosol)
   Genes: Shewanella_sp._S7_bc7__testmultiplegenomes.RAST.CDS.576

6. 3 Isopropylmalate NAD plus oxidoreductase, EC 1.1.1.85
   NAD+ + 3-Carboxy-2-hydroxy-4-methylpentanoate ⇌ H+ + NADH + 3-Carboxy-4-methyl-2-oxopentanoate  (cytosol)
   Genes: Shewanella_sp._S7_bc7__testmultiplegenomes.RAST.CDS.3008

7. R01652
   H+ + 3-Carboxy-4-methyl-2-oxopentanoate → CO2 + 4-Methyl-2-oxopentanoate  (cytosol)
   Genes: unknown gene

8. 2 3 Dihydroxy 3 methylbutanoate NADP plus oxidoreductase isomerizing, EC 1.1.1.86
   NADP+ + (R)-2,3-Dihydroxy-3-methylbutanoate ⇌ H+ + NADPH + 2-Oxo-3-hydroxyisovalerate  (cytosol)
   Genes: Shewanella_sp._S7_bc7__testmultiplegenomes.RAST.CDS.2168

9. 2 3 Dihydroxy 3 methylpentanoate NADP plus oxidoreductase isomerizing, EC 1.1.1.86
   NADP+ + (R)-2,3-Dihydroxy-3-methylpentanoate ⇌ H+ + NADPH + (R)-3-Hydroxy-3-methyl-2-oxopentanoate  (cytosol)
   Genes: Shewanella_sp._S7_bc7__testmultiplegenomes.RAST.CDS.2168

10. 2 3 Dihydroxy 3 methylpentanoate hydro lyase, EC 4.2.1.9
   (R)-2,3-Dihydroxy-3-methylpentanoate → H2O + (S)-3-Methyl-2-oxopentanoate  (cytosol)
   Genes: Shewanella_sp._S7_bc7__testmultiplegenomes.RAST.CDS.2164

11. pyruvate 2 oxobutanoate acetaldehydetransferase decarboxylating, EC 2.2.1.6
   H+ + Pyruvate + 2-Oxobutanoate → CO2 + (S)-2-Aceto-2-hydroxybutanoate  (cytosol)
   Genes: (Shewanella_sp._S7_bc7__testmultiplegenomes.RAST.CDS.2166 or Shewanella_sp._S7_bc7__testmultiplegenomes.RAST.CDS.457) or (Shewanella_sp._S7_bc7__testmultiplegenomes.RAST.CDS.458 or Shewanella_sp._S7_bc7__testmultiplegenomes.RAST.CDS.2165)

Genes: Shewanella_sp._S7_bc7__testmultiplegenomes.RAST.CDS.3008, Shewanella_sp._S7_bc7__testmultiplegenomes.RAST.CDS.3007, Shewanella_sp._S7_bc7__testmultiplegenomes.RAST.CDS.576, Shewanella_sp._S7_bc7__testmultiplegenomes.RAST.CDS.3010, Shewanella_sp._S7_bc7__testmultiplegenomes.RAST.CDS.3009, Shewanella_sp._S7_bc7__testmultiplegenomes.RAST.CDS.2168, Shewanella_sp._S7_bc7__testmultiplegenomes.RAST.CDS.2164, Shewanella_sp._S7_bc7__testmultiplegenomes.RAST.CDS.2166, Shewanella_sp._S7_bc7__testmultiplegenomes.RAST.CDS.457, Shewanella_sp._S7_bc7__testmultiplegenomes.RAST.CDS.458, Shewanella_sp._S7_bc7__testmultiplegenomes.RAST.CDS.2165